A KEGG organism pathway
Organism: Flavobacterium plurextorum (Prokaryotes > Bacteria > Bacteroidota > Flavobacterium)
The steps and any description are KEGG's general ones. This genome's genes are matched to them by orthology.

## Reaction sequence 1
1) Pyruvate => (S)-2-Acetolactate. (S)-2-Acetolactate + CO2 <=> 2 Pyruvate (R00226, EC 2.2.1.6). Catalysed by acetolactate synthase I/II/III large subunit: ilvB (NLG42_15780); acetolactate synthase I/III small subunit: ilvN (NLG42_15785), ilvN (NLG42_20505).
2) (S)-2-Acetolactate <=> 3-Hydroxy-3-methyl-2-oxobutanoic acid (R05071, EC 1.1.1.86). Catalysed by ketol-acid reductoisomerase: ilvC (NLG42_15790).
3) 3-Hydroxy-3-methyl-2-oxobutanoic acid => (R)-2,3-Dihydroxy-3-methylbutanoate. (R)-2,3-Dihydroxy-3-methylbutanoate + NADP+ <=> 3-Hydroxy-3-methyl-2-oxobutanoic acid + NADPH + H+ (R04440, EC 1.1.1.86). Catalysed by ketol-acid reductoisomerase: ilvC.
  Alternative to steps 2-3: (S)-2-Acetolactate => (R)-2,3-Dihydroxy-3-methylbutanoate. (R)-2,3-Dihydroxy-3-methylbutanoate + NADP+ <=> (S)-2-Acetolactate + NADPH + H+ (R04439, EC 1.1.1.86). Catalysed by ketol-acid reductoisomerase: ilvC.
4) (R)-2,3-Dihydroxy-3-methylbutanoate => 3-Methyl-2-oxobutanoic acid. (R)-2,3-Dihydroxy-3-methylbutanoate <=> 3-Methyl-2-oxobutanoic acid + H2O (R04441, EC 4.2.1.9). Catalysed by dihydroxy-acid dehydratase: ilvD (NLG42_15765).
5) 3-Methyl-2-oxobutanoic acid <=> L-Valine. L-Valine + 2-Oxoglutarate <=> 3-Methyl-2-oxobutanoic acid + L-Glutamate (R01214, EC 2.6.1.42). Catalysed by branched-chain amino acid aminotransferase: NLG42_00745, NLG42_22865.
6) New starting compound: 2-Oxobutanoate => (S)-2-Aceto-2-hydroxybutanoate. Pyruvate + 2-Oxobutanoate <=> (S)-2-Aceto-2-hydroxybutanoate + CO2 (R08648, EC 2.2.1.6). Catalysed by acetolactate synthase I/II/III large subunit: ilvB; acetolactate synthase I/III small subunit: ilvN.
7) (S)-2-Aceto-2-hydroxybutanoate <=> (R)-3-Hydroxy-3-methyl-2-oxopentanoate (R05069, EC 1.1.1.86). Catalysed by ketol-acid reductoisomerase: ilvC.
8) (R)-3-Hydroxy-3-methyl-2-oxopentanoate => (R)-2,3-Dihydroxy-3-methylpentanoate. (R)-2,3-Dihydroxy-3-methylpentanoate + NADP+ <=> (R)-3-Hydroxy-3-methyl-2-oxopentanoate + NADPH + H+ (R05068, EC 1.1.1.86). Catalysed by ketol-acid reductoisomerase: ilvC.
9) (R)-2,3-Dihydroxy-3-methylpentanoate => (S)-3-Methyl-2-oxopentanoic acid. (R)-2,3-Dihydroxy-3-methylpentanoate <=> (S)-3-Methyl-2-oxopentanoic acid + H2O (R05070, EC 4.2.1.9). Catalysed by dihydroxy-acid dehydratase: ilvD.
10) (S)-3-Methyl-2-oxopentanoic acid <=> L-Isoleucine. L-Isoleucine + 2-Oxoglutarate <=> (S)-3-Methyl-2-oxopentanoic acid + L-Glutamate (R02199, EC 2.6.1.42). Catalysed by branched-chain amino acid aminotransferase: NLG42_00745, NLG42_22865.

## Reaction sequence 2
1) L-Aspartate => 4-Phospho-L-aspartate. ATP + L-Aspartate <=> ADP + 4-Phospho-L-aspartate (R00480, EC 2.7.2.4). Catalysed by aspartate kinase: NLG42_02580; bifunctional aspartokinase / homoserine dehydrogenase 1: NLG42_07170, thrA (NLG42_07185), thrA (NLG42_13340).
2) 4-Phospho-L-aspartate => L-Aspartate 4-semialdehyde. L-Aspartate 4-semialdehyde + Orthophosphate + NADP+ <=> 4-Phospho-L-aspartate + NADPH + H+ (R02291, EC 1.2.1.11). Catalysed by aspartate-semialdehyde dehydrogenase: NLG42_06265.
3) L-Aspartate 4-semialdehyde => (2S,4S)-4-Hydroxy-2,3,4,5-tetrahydrodipicolinate. L-Aspartate 4-semialdehyde + Pyruvate <=> (2S,4S)-4-Hydroxy-2,3,4,5-tetrahydrodipicolinate + H2O (R10147, EC 4.3.3.7). Catalysed by 4-hydroxy-tetrahydrodipicolinate synthase: dapA (NLG42_14720), NLG42_18605.
4) (2S,4S)-4-Hydroxy-2,3,4,5-tetrahydrodipicolinate => 2,3,4,5-Tetrahydrodipicolinate. 2,3,4,5-Tetrahydrodipicolinate + NAD+ + H2O <=> (2S,4S)-4-Hydroxy-2,3,4,5-tetrahydrodipicolinate + NADH + H+ (R04198, EC 1.17.1.8). Catalysed by 4-hydroxy-tetrahydrodipicolinate reductase: dapB (NLG42_00960), NLG42_15225, dapB (NLG42_22065). Alternatively: 2,3,4,5-Tetrahydrodipicolinate + NADP+ + H2O <=> (2S,4S)-4-Hydroxy-2,3,4,5-tetrahydrodipicolinate + NADPH + H+ (R04199, EC 1.17.1.8). Catalysed by 4-hydroxy-tetrahydrodipicolinate reductase: dapB, NLG42_15225.
5) 2,3,4,5-Tetrahydrodipicolinate => LL-2,6-Diaminoheptanedioate. LL-2,6-Diaminoheptanedioate + 2-Oxoglutarate <=> 2,3,4,5-Tetrahydrodipicolinate + L-Glutamate + H2O (R07613, EC 2.6.1.83). Catalysed by LL-diaminopimelate aminotransferase: NLG42_02475.
6) LL-2,6-Diaminoheptanedioate <=> meso-2,6-Diaminoheptanedioate (R02735, EC 5.1.1.7). Catalysed by diaminopimelate epimerase: dapF (NLG42_00070).
7) meso-2,6-Diaminoheptanedioate => L-Lysine. meso-2,6-Diaminoheptanedioate <=> L-Lysine + CO2 (R00451, EC 4.1.1.20). Catalysed by diaminopimelate decarboxylase: lysA (NLG42_11305).

## Reaction sequence 3
1) 5-Phospho-alpha-D-ribose 1-diphosphate => 1-(5-Phospho-D-ribosyl)-ATP. 1-(5-Phospho-D-ribosyl)-ATP + Diphosphate <=> ATP + 5-Phospho-alpha-D-ribose 1-diphosphate (R01071, EC 2.4.2.17). Catalysed by ATP phosphoribosyltransferase: hisG (NLG42_15690).
2) 1-(5-Phospho-D-ribosyl)-ATP => Phosphoribosyl-AMP. 1-(5-Phospho-D-ribosyl)-ATP + H2O <=> Phosphoribosyl-AMP + Diphosphate (R04035, EC 3.6.1.31). Catalysed by phosphoribosyl-AMP cyclohydrolase / phosphoribosyl-ATP pyrophosphohydrolase: hisIE (NLG42_15730).
3) Phosphoribosyl-AMP => 5-(5-Phospho-D-ribosylaminoformimino)-1-(5-phosphoribosyl)-imidazole-4-carboxamide. Phosphoribosyl-AMP + H2O <=> 5-(5-Phospho-D-ribosylaminoformimino)-1-(5-phosphoribosyl)-imidazole-4-carboxamide (R04037, EC 3.5.4.19). Catalysed by phosphoribosyl-AMP cyclohydrolase / phosphoribosyl-ATP pyrophosphohydrolase: hisIE.
4) 5-(5-Phospho-D-ribosylaminoformimino)-1-(5-phosphoribosyl)-imidazole-4-carboxamide <=> N-(5'-Phospho-D-1'-ribulosylformimino)-5-amino-1-(5''-phospho-D-ribosyl)-4-imidazolecarboxamide (R04640, EC 5.3.1.16). Catalysed by phosphoribosylformimino-5-aminoimidazole carboxamide ribotide isomerase: hisA (NLG42_15715).
5) N-(5'-Phospho-D-1'-ribulosylformimino)-5-amino-1-(5''-phospho-D-ribosyl)-4-imidazolecarboxamide => D-erythro-1-(Imidazol-4-yl)glycerol 3-phosphate. N-(5'-Phospho-D-1'-ribulosylformimino)-5-amino-1-(5''-phospho-D-ribosyl)-4-imidazolecarboxamide + L-Glutamine <=> D-erythro-1-(Imidazol-4-yl)glycerol 3-phosphate + 1-(5'-Phosphoribosyl)-5-amino-4-imidazolecarboxamide + L-Glutamate (R04558, EC 4.3.2.10). Catalysed by imidazole glycerol-phosphate synthase subunit HisF: hisF (NLG42_15720); imidazole glycerol-phosphate synthase subunit HisH: hisH (NLG42_15710).
6) D-erythro-1-(Imidazol-4-yl)glycerol 3-phosphate => 3-(Imidazol-4-yl)-2-oxopropyl phosphate. D-erythro-1-(Imidazol-4-yl)glycerol 3-phosphate <=> 3-(Imidazol-4-yl)-2-oxopropyl phosphate + H2O (R03457, EC 4.2.1.19). Catalysed by imidazoleglycerol-phosphate dehydratase / histidinol-phosphatase: hisB (NLG42_15705).
7) 3-(Imidazol-4-yl)-2-oxopropyl phosphate => L-Histidinol phosphate. L-Histidinol phosphate + 2-Oxoglutarate <=> 3-(Imidazol-4-yl)-2-oxopropyl phosphate + L-Glutamate (R03243, EC 2.6.1.9). Catalysed by histidinol-phosphate aminotransferase: NLG42_01025, hisC (NLG42_15700).
8) L-Histidinol phosphate => L-Histidinol. L-Histidinol phosphate + H2O <=> L-Histidinol + Orthophosphate (R03013, EC 3.1.3.15). Catalysed by imidazoleglycerol-phosphate dehydratase / histidinol-phosphatase: hisB.
9) L-Histidinol => L-Histidinal. L-Histidinol + NAD+ <=> L-Histidinal + NADH + H+ (R03012, EC 1.1.1.23). Catalysed by histidinol dehydrogenase: hisD (NLG42_15695).
10) L-Histidinal => L-Histidine. L-Histidinal + H2O + NAD+ <=> L-Histidine + NADH + H+ (R01163, EC 1.1.1.23). Catalysed by histidinol dehydrogenase: hisD.

## Reaction sequence 4
1) Chorismate => Anthranilate. Chorismate + Ammonia <=> Anthranilate + Pyruvate + H2O (R00985, EC 4.1.3.27). Catalysed by anthranilate synthase component I: NLG42_23560; anthranilate synthase component II: NLG42_23570. Alternatively: Chorismate + L-Glutamine <=> Anthranilate + Pyruvate + L-Glutamate (R00986, EC 4.1.3.27). Catalysed by anthranilate synthase component I: NLG42_23560; anthranilate synthase component II: NLG42_23570.
2) Anthranilate => N-(5-Phospho-D-ribosyl)anthranilate. N-(5-Phospho-D-ribosyl)anthranilate + Diphosphate <=> Anthranilate + 5-Phospho-alpha-D-ribose 1-diphosphate (R01073, EC 2.4.2.18). Catalysed by anthranilate phosphoribosyltransferase: trpD (NLG42_23575).
3) N-(5-Phospho-D-ribosyl)anthranilate <=> 1-(2-Carboxyphenylamino)-1-deoxy-D-ribulose 5-phosphate (R03509, EC 5.3.1.24). Catalysed by phosphoribosylanthranilate isomerase: NLG42_23585.
4) 1-(2-Carboxyphenylamino)-1-deoxy-D-ribulose 5-phosphate => Indoleglycerol phosphate. 1-(2-Carboxyphenylamino)-1-deoxy-D-ribulose 5-phosphate <=> Indoleglycerol phosphate + CO2 + H2O (R03508, EC 4.1.1.48). Catalysed by indole-3-glycerol phosphate synthase: trpC (NLG42_23580).
5) Indoleglycerol phosphate => L-Tryptophan. L-Serine + Indoleglycerol phosphate <=> L-Tryptophan + D-Glyceraldehyde 3-phosphate + H2O (R02722, EC 4.2.1.20). Catalysed by tryptophan synthase alpha chain: trpA (NLG42_23605); tryptophan synthase beta chain: trpB (NLG42_23590).

## Reaction sequence 5
1) Glycerone phosphate <=> D-Glyceraldehyde 3-phosphate. D-Glyceraldehyde 3-phosphate <=> Glycerone phosphate (R01015, EC 5.3.1.1). Catalysed by triosephosphate isomerase (TIM): tpiA (NLG42_14560).
2) D-Glyceraldehyde 3-phosphate <=> 3-Phospho-D-glyceroyl phosphate. D-Glyceraldehyde 3-phosphate + Orthophosphate + NAD+ <=> 3-Phospho-D-glyceroyl phosphate + NADH + H+ (R01061, EC 1.2.1.12). Catalysed by glyceraldehyde 3-phosphate dehydrogenase (phosphorylating): NLG42_00080, gap (NLG42_01085), gap (NLG42_21105), NLG42_21700.
3) 3-Phospho-D-glyceroyl phosphate <=> 3-Phospho-D-glycerate. ATP + 3-Phospho-D-glycerate <=> ADP + 3-Phospho-D-glyceroyl phosphate (R01512, EC 2.7.2.3). Catalysed by phosphoglycerate kinase: NLG42_04530.
4) 3-Phospho-D-glycerate <=> 2-Phospho-D-glycerate. 2-Phospho-D-glycerate <=> 3-Phospho-D-glycerate (R01518, EC 5.4.2.12). Catalysed by 2,3-bisphosphoglycerate-independent phosphoglycerate mutase: gpmI (NLG42_08580).
5) 2-Phospho-D-glycerate <=> Phosphoenolpyruvate. 2-Phospho-D-glycerate <=> Phosphoenolpyruvate + H2O (R00658, EC 4.2.1.11). Catalysed by enolase 1/2/3: eno (NLG42_01685).
6) Phosphoenolpyruvate => Pyruvate. ATP + Pyruvate <=> ADP + Phosphoenolpyruvate (R00200, EC 2.7.1.40). Catalysed by pyruvate kinase: pyk (NLG42_05470).

## Reaction sequence 6
1) L-Aspartate => 4-Phospho-L-aspartate. Reaction R00480 (NLG42_02580, NLG42_07170, thrA), as in step 1 of reaction sequence 2.
2) 4-Phospho-L-aspartate => L-Aspartate 4-semialdehyde. Reaction R02291 (NLG42_06265), as in step 2 of reaction sequence 2.
3) L-Aspartate 4-semialdehyde => L-Homoserine. L-Homoserine + NAD+ <=> L-Aspartate 4-semialdehyde + NADH + H+ (R01773, EC 1.1.1.3). Catalysed by bifunctional aspartokinase / homoserine dehydrogenase 1: NLG42_07170, thrA. Alternatively: L-Homoserine + NADP+ <=> L-Aspartate 4-semialdehyde + NADPH + H+ (R01775, EC 1.1.1.3). Catalysed by bifunctional aspartokinase / homoserine dehydrogenase 1: NLG42_07170, thrA.
4) L-Homoserine => O-Phospho-L-homoserine. ATP + L-Homoserine <=> ADP + O-Phospho-L-homoserine (R01771, EC 2.7.1.39). Catalysed by homoserine kinase: NLG42_13335.
5) O-Phospho-L-homoserine => L-Threonine. O-Phospho-L-homoserine + H2O <=> L-Threonine + Orthophosphate (R01466, EC 4.2.3.1). Catalysed by threonine synthase: thrC (NLG42_13330).

## Reaction sequence 7
1) D-Fructose 6-phosphate + D-Glyceraldehyde 3-phosphate <=> D-Erythrose 4-phosphate + D-Xylulose 5-phosphate (R01067, EC 2.2.1.1). Catalysed by transketolase: NLG42_00235, NLG42_00245.
2) D-Erythrose 4-phosphate + D-Fructose 6-phosphate <=> Sedoheptulose 7-phosphate + D-Glyceraldehyde 3-phosphate. Sedoheptulose 7-phosphate + D-Glyceraldehyde 3-phosphate <=> D-Erythrose 4-phosphate + D-Fructose 6-phosphate (R08575, EC 2.2.1.2). Catalysed by transaldolase: fsa (NLG42_10360), fsa (NLG42_20980).
3) Sedoheptulose 7-phosphate + D-Glyceraldehyde 3-phosphate <=> D-Ribose 5-phosphate + D-Xylulose 5-phosphate (R01641, EC 2.2.1.1). Catalysed by transketolase: NLG42_00235, NLG42_00245.
4) D-Xylulose 5-phosphate <=> D-Ribulose 5-phosphate. D-Ribulose 5-phosphate <=> D-Xylulose 5-phosphate (R01529, EC 5.1.3.1). Catalysed by ribulose-phosphate 3-epimerase: rpe (NLG42_06880).
5) D-Ribulose 5-phosphate <=> D-Ribose 5-phosphate. D-Ribose 5-phosphate <=> D-Ribulose 5-phosphate (R01056, EC 5.3.1.6). Catalysed by ribose 5-phosphate isomerase A: rpiA (NLG42_21885); ribose 5-phosphate isomerase B: rpiB (NLG42_04715).

## Reaction sequence 8
1) D-Ribulose 5-phosphate + Formaldehyde <=> D-arabino-Hex-3-ulose 6-phosphate (R05338, EC 4.1.2.43). Catalysed by 3-hexulose-6-phosphate synthase: hxlA (NLG42_16055).
2) D-arabino-Hex-3-ulose 6-phosphate <=> D-Fructose 6-phosphate (R05339, EC 5.3.1.27). Catalysed by 6-phospho-3-hexuloisomerase: hxlB (NLG42_16060).
3) D-Fructose 6-phosphate <=> D-Fructose 1,6-bisphosphate. ATP + D-Fructose 6-phosphate <=> ADP + D-Fructose 1,6-bisphosphate (R00756, EC 2.7.1.11). Catalysed by 6-phosphofructokinase 1: pfkA (NLG42_21110).
4) D-Fructose 1,6-bisphosphate <=> D-Glyceraldehyde 3-phosphate. D-Fructose 1,6-bisphosphate <=> Glycerone phosphate + D-Glyceraldehyde 3-phosphate (R01068, EC 4.1.2.13). Catalysed by fructose-bisphosphate aldolase, class I: NLG42_04400; fructose-bisphosphate aldolase, class II: fbaA (NLG42_07025).

## Reaction sequence 9
1) Pyruvate => (R)-2-Methylmalate. Acetyl-CoA + Pyruvate + H2O <=> (R)-2-Methylmalate + CoA (R07399, EC 2.3.3.21). Catalysed by (R)-citramalate synthase: NLG42_06190.
2) (R)-2-Methylmalate => 2-Methylmaleate. (R)-2-Methylmalate <=> 2-Methylmaleate + H2O (R03896, EC 4.2.1.35). Catalysed by 3-isopropylmalate/(R)-2-methylmalate dehydratase large subunit: leuC (NLG42_06205); 3-isopropylmalate/(R)-2-methylmalate dehydratase small subunit: leuD (NLG42_06200).
3) 2-Methylmaleate => D-erythro-3-Methylmalate. 2-Methylmaleate + H2O <=> D-erythro-3-Methylmalate (R03898, EC 4.2.1.35). Catalysed by 3-isopropylmalate/(R)-2-methylmalate dehydratase large subunit: leuC; 3-isopropylmalate/(R)-2-methylmalate dehydratase small subunit: leuD.
4) D-erythro-3-Methylmalate => 2-Oxobutanoate. 2-Oxobutanoate + CO2 + NADH + H+ <=> D-erythro-3-Methylmalate + NAD+ (R00994, EC 1.1.1.85). Catalysed by 3-isopropylmalate dehydrogenase: leuB (NLG42_06185), leuB (NLG42_15760).

## Reaction sequence 10
1) 3-Phospho-D-glycerate <=> 3-Phosphonooxypyruvate. 3-Phospho-D-glycerate + NAD+ <=> 3-Phosphonooxypyruvate + NADH + H+ (R01513, EC 1.1.1.95). Catalysed by D-3-phosphoglycerate dehydrogenase / 2-oxoglutarate reductase: NLG42_03980, NLG42_12795.
2) 3-Phosphonooxypyruvate <=> O-Phospho-L-serine. O-Phospho-L-serine + 2-Oxoglutarate <=> 3-Phosphonooxypyruvate + L-Glutamate (R04173, EC 2.6.1.52). Catalysed by phosphoserine aminotransferase: serC (NLG42_12800).
3) O-Phospho-L-serine => L-Serine. O-Phospho-L-serine + H2O <=> L-Serine + Orthophosphate (R00582, EC 3.1.3.3). Catalysed by phosphoserine phosphatase: serB (NLG42_08300).

## Reaction sequence 11
1) Oxaloacetate + Acetyl-CoA => Citrate. Citrate + CoA <=> Acetyl-CoA + H2O + Oxaloacetate (R00351, EC 2.3.3.1). Catalysed by citrate synthase: NLG42_01680.
2) Citrate => Isocitrate. Citrate <=> cis-Aconitate + H2O (R01325, EC 4.2.1.3). Catalysed by aconitate hydratase: NLG42_10110; aconitate hydratase 2 / 2-methylisocitrate dehydratase: NLG42_10105. Then: Isocitrate <=> cis-Aconitate + H2O (R01900, EC 4.2.1.3). Catalysed by aconitate hydratase: NLG42_10110; aconitate hydratase 2 / 2-methylisocitrate dehydratase: NLG42_10105. Alternatively: Citrate <=> Isocitrate (R01324, EC 4.2.1.3). Catalysed by aconitate hydratase: NLG42_10110; aconitate hydratase 2 / 2-methylisocitrate dehydratase: NLG42_10105.
3) Isocitrate => 2-Oxoglutarate. Isocitrate + NADP+ <=> Oxalosuccinate + NADPH + H+ (R01899, EC 1.1.1.42). Catalysed by isocitrate dehydrogenase: NLG42_11420. Then: Oxalosuccinate <=> 2-Oxoglutarate + CO2 (R00268, EC 1.1.1.42). Catalysed by isocitrate dehydrogenase: NLG42_11420. Alternatively: Isocitrate + NADP+ <=> 2-Oxoglutarate + CO2 + NADPH + H+ (R00267, EC 1.1.1.42). Catalysed by isocitrate dehydrogenase: NLG42_11420.

## Reaction sequence 12
1) L-Glutamate => L-Glutamyl 5-phosphate. ATP + L-Glutamate <=> ADP + L-Glutamyl 5-phosphate (R00239, EC 2.7.2.11). Catalysed by glutamate 5-kinase: proB (NLG42_17255).
2) L-Glutamyl 5-phosphate => L-Glutamate 5-semialdehyde. L-Glutamate 5-semialdehyde + Orthophosphate + NADP+ <=> L-Glutamyl 5-phosphate + NADPH + H+ (R03313, EC 1.2.1.41). Catalysed by glutamate-5-semialdehyde dehydrogenase: NLG42_17260.
3) L-Glutamate 5-semialdehyde => (S)-1-Pyrroline-5-carboxylate. L-Glutamate 5-semialdehyde <=> (S)-1-Pyrroline-5-carboxylate + H2O (R03314). Non-enzymatic.
4) (S)-1-Pyrroline-5-carboxylate => L-Proline. L-Proline + NADP+ <=> (S)-1-Pyrroline-5-carboxylate + NADPH + H+ (R01251, EC 1.5.1.2). Catalysed by pyrroline-5-carboxylate reductase: proC (NLG42_03995).

## Reaction sequence 13 (genes listed for only part of it)
1) L-Aspartate => 4-Phospho-L-aspartate. Reaction R00480 (NLG42_02580, NLG42_07170, thrA), as in step 1 of reaction sequence 2.
2) 4-Phospho-L-aspartate => L-Aspartate 4-semialdehyde. Reaction R02291 (NLG42_06265), as in step 2 of reaction sequence 2.
3) L-Aspartate 4-semialdehyde => (2S,4S)-4-Hydroxy-2,3,4,5-tetrahydrodipicolinate. Reaction R10147 (dapA, NLG42_18605), as in step 3 of reaction sequence 2.
4) (2S,4S)-4-Hydroxy-2,3,4,5-tetrahydrodipicolinate => 2,3,4,5-Tetrahydrodipicolinate. Reaction R04198 (dapB, NLG42_15225), as in step 4 of reaction sequence 2. Alternatively: Reaction R04199 (dapB, NLG42_15225), as in step 4 of reaction sequence 2.
5) 2,3,4,5-Tetrahydrodipicolinate => N-Succinyl-2-L-amino-6-oxoheptanedioate. Succinyl-CoA + 2,3,4,5-Tetrahydrodipicolinate + H2O <=> CoA + N-Succinyl-2-L-amino-6-oxoheptanedioate (R04365, EC 2.3.1.117). Catalysed by 2,3,4,5-tetrahydropyridine-2,6-dicarboxylate N-succinyltransferase: NLG42_13080.
6) N-Succinyl-2-L-amino-6-oxoheptanedioate => N-Succinyl-LL-2,6-diaminoheptanedioate. N-Succinyl-LL-2,6-diaminoheptanedioate + 2-Oxoglutarate <=> N-Succinyl-2-L-amino-6-oxoheptanedioate + L-Glutamate (R04475, EC 2.6.1.17). Catalysed by acetylornithine/N-succinyldiaminopimelate aminotransferase: NLG42_13410, NLG42_17265.
7) N-Succinyl-LL-2,6-diaminoheptanedioate => LL-2,6-Diaminoheptanedioate. Reaction R02734. No gene is listed for this step.
8) LL-2,6-Diaminoheptanedioate => meso-2,6-Diaminoheptanedioate. Reaction R02735 (dapF), as in step 6 of reaction sequence 2.
9) meso-2,6-Diaminoheptanedioate => L-Lysine. Reaction R00451 (lysA), as in step 7 of reaction sequence 2.

## Reaction sequence 14 (genes listed for only part of it)
1) L-Aspartate => 4-Phospho-L-aspartate. Reaction R00480 (NLG42_02580, NLG42_07170, thrA), as in step 1 of reaction sequence 2.
2) 4-Phospho-L-aspartate => L-Aspartate 4-semialdehyde. Reaction R02291 (NLG42_06265), as in step 2 of reaction sequence 2.
3) L-Aspartate 4-semialdehyde => L-Homoserine. Reaction R01773 (NLG42_07170, thrA), as in step 3 of reaction sequence 6. Alternatively: Reaction R01775 (NLG42_07170, thrA), as in step 3 of reaction sequence 6.
4) L-Homoserine => O-Succinyl-L-homoserine. Reaction R01777. No gene is listed for this step.
5) O-Succinyl-L-homoserine => L-Cystathionine. Reaction R03260. No gene is listed for this step.
6) From the product of step 3: L-Homoserine => O-Phospho-L-homoserine. Reaction R01771 (NLG42_13335), as in step 4 of reaction sequence 6.
7) O-Phospho-L-homoserine => L-Cystathionine. Reaction R13363. No gene is listed for this step.
8) L-Cystathionine => L-Homocysteine. L-Cystathionine + H2O <=> L-Homocysteine + Ammonia + Pyruvate (R01286, EC 4.4.1.13). Catalysed by cysteine-S-conjugate beta-lyase: NLG42_03500.
9) L-Homocysteine => L-Methionine. 5-Methyltetrahydrofolate + L-Homocysteine <=> Tetrahydrofolate + L-Methionine (R00946, EC 2.1.1.13). Catalysed by 5-methyltetrahydrofolate--homocysteine methyltransferase: NLG42_07265, metH (NLG42_07275). Alternatively: 5-Methyltetrahydropteroyltri-L-glutamate + L-Homocysteine <=> Tetrahydropteroyltri-L-glutamate + L-Methionine (R04405, EC 2.1.1.14). Catalysed by 5-methyltetrahydropteroyltriglutamate--homocysteine methyltransferase: metE (NLG42_07330).

## Reaction sequence 15 (genes listed for only part of it)
1) L-Glutamate => N-Acetyl-L-glutamate. Reaction R00259. No gene is listed for this step.
2) N-Acetyl-L-glutamate => N-Acetyl-L-glutamate 5-phosphate. ATP + N-Acetyl-L-glutamate <=> ADP + N-Acetyl-L-glutamate 5-phosphate (R02649, EC 2.7.2.8). Catalysed by acetylglutamate kinase: argB (NLG42_17245).
3) N-Acetyl-L-glutamate 5-phosphate => N-Acetyl-L-glutamate 5-semialdehyde. N-Acetyl-L-glutamate 5-semialdehyde + Orthophosphate + NADP+ <=> N-Acetyl-L-glutamate 5-phosphate + NADPH + H+ (R03443, EC 1.2.1.38). Catalysed by N-acetyl-gamma-glutamyl-phosphate reductase: argC (NLG42_17270).
4) N-Acetyl-L-glutamate 5-semialdehyde => N-Acetylornithine. N-Acetylornithine + 2-Oxoglutarate <=> N-Acetyl-L-glutamate 5-semialdehyde + L-Glutamate (R02283, EC 2.6.1.11). Catalysed by acetylornithine/N-succinyldiaminopimelate aminotransferase: NLG42_13410, NLG42_17265.
5) N-Acetylornithine + Carbamoyl phosphate => N-Acetyl-L-citrulline. Reaction R07245. No gene is listed for this step.
6) N-Acetyl-L-citrulline => L-Citrulline. N-Acetyl-L-citrulline + H2O <=> Acetate + L-Citrulline (R09107, EC 3.5.1.16). Catalysed by acetylornithine deacetylase: NLG42_17240.
7) L-Citrulline + L-Aspartate => N-(L-Arginino)succinate. ATP + L-Citrulline + L-Aspartate <=> AMP + Diphosphate + N-(L-Arginino)succinate (R01954, EC 6.3.4.5). Catalysed by argininosuccinate synthase: NLG42_17275.
8) N-(L-Arginino)succinate => L-Arginine + Fumarate. N-(L-Arginino)succinate <=> Fumarate + L-Arginine (R01086, EC 4.3.2.1). Catalysed by argininosuccinate lyase: argH (NLG42_17235).

## Reaction sequence 16 (genes listed for only part of it)
1) Phosphoenolpyruvate + D-Erythrose 4-phosphate => 2-Dehydro-3-deoxy-D-arabino-heptonate 7-phosphate. Reaction R01826. No gene is listed for this step.
2) 2-Dehydro-3-deoxy-D-arabino-heptonate 7-phosphate => 3-Dehydroquinate. 2-Dehydro-3-deoxy-D-arabino-heptonate 7-phosphate <=> 3-Dehydroquinate + Orthophosphate (R03083, EC 4.2.3.4). Catalysed by 3-dehydroquinate synthase: aroB (NLG42_16675).
3) 3-Dehydroquinate => 3-Dehydroshikimate. 3-Dehydroquinate <=> 3-Dehydroshikimate + H2O (R03084, EC 4.2.1.10). Catalysed by 3-dehydroquinate dehydratase II: aroQ (NLG42_00685).
4) 3-Dehydroshikimate => Shikimate. Reaction R02413. No gene is listed for this step.
5) Shikimate => Shikimate 3-phosphate. ATP + Shikimate <=> ADP + Shikimate 3-phosphate (R02412, EC 2.7.1.71). Catalysed by shikimate kinase: NLG42_00265.
6) Shikimate 3-phosphate => 5-O-(1-Carboxyvinyl)-3-phosphoshikimate. Phosphoenolpyruvate + Shikimate 3-phosphate <=> Orthophosphate + 5-O-(1-Carboxyvinyl)-3-phosphoshikimate (R03460, EC 2.5.1.19). Catalysed by 3-phosphoshikimate 1-carboxyvinyltransferase: NLG42_02420.
7) 5-O-(1-Carboxyvinyl)-3-phosphoshikimate => Chorismate. 5-O-(1-Carboxyvinyl)-3-phosphoshikimate <=> Chorismate + Orthophosphate (R01714, EC 4.2.3.5). Catalysed by chorismate synthase: aroC (NLG42_21035).

## Reaction sequence 17
1) Chorismate <=> Prephenate (R01715, EC 5.4.99.5). Catalysed by chorismate mutase: NLG42_02465.
2) Prephenate => Phenylpyruvate. Prephenate <=> Phenylpyruvate + H2O + CO2 (R01373, EC 4.2.1.51). Catalysed by prephenate dehydratase: NLG42_02480.
3) Phenylpyruvate => L-Phenylalanine. L-Phenylalanine + 2-Oxoglutarate <=> Phenylpyruvate + L-Glutamate (R00694, EC 2.6.1.1, 2.6.1.9). Catalysed by aspartate aminotransferase: NLG42_08480, NLG42_11835; histidinol-phosphate aminotransferase: NLG42_01025, hisC.

## Reaction sequence 18
1) Chorismate => Prephenate. Reaction R01715 (NLG42_02465), as in step 1 of reaction sequence 17.
2) Prephenate => 3-(4-Hydroxyphenyl)pyruvate. Prephenate + NAD+ <=> 3-(4-Hydroxyphenyl)pyruvate + CO2 + NADH + H+ (R01728, EC 1.3.1.12). Catalysed by prephenate dehydrogenase: NLG42_02470.
3) 3-(4-Hydroxyphenyl)pyruvate => L-Tyrosine. L-Tyrosine + 2-Oxoglutarate <=> 3-(4-Hydroxyphenyl)pyruvate + L-Glutamate (R00734, EC 2.6.1.1, 2.6.1.9). Catalysed by aspartate aminotransferase: NLG42_08480, NLG42_11835; histidinol-phosphate aminotransferase: NLG42_01025, hisC.

## Further reactions
  L-Threonine => 2-Oxobutanoate. L-Threonine <=> 2-Oxobutanoate + Ammonia (R00996, EC 4.3.1.19). Catalysed by threonine dehydratase: ilvA (NLG42_09840), ilvA (NLG42_20510).
  L-Methionine => S-Adenosyl-L-methionine. Orthophosphate + Diphosphate + S-Adenosyl-L-methionine <=> ATP + L-Methionine + H2O (R00177, EC 2.5.1.6). Catalysed by S-adenosylmethionine synthetase: metK (NLG42_07150).
  S-Adenosyl-L-homocysteine => S-Ribosyl-L-homocysteine. S-Adenosyl-L-homocysteine + H2O <=> S-Ribosyl-L-homocysteine + Adenine (R00194, EC 3.2.2.9). Catalysed by adenosylhomocysteine nucleosidase: NLG42_12330.
  N-Acetylornithine => L-Ornithine. N-Acetylornithine + H2O <=> Acetate + L-Ornithine (R00669, EC 3.5.1.16). Catalysed by acetylornithine deacetylase: NLG42_17240.
  L-Arogenate => L-Phenylalanine. L-Arogenate <=> L-Phenylalanine + H2O + CO2 (R00691, EC 4.2.1.51). Catalysed by prephenate dehydratase: NLG42_02480.
  L-Serine => O-Acetyl-L-serine. L-Serine + Acetyl-CoA <=> O-Acetyl-L-serine + CoA (R00586, EC 2.3.1.30). Catalysed by serine O-acetyltransferase: NLG42_13000, NLG42_22415.
  L-Serine + L-Homocysteine => L-Cystathionine. L-Serine + L-Homocysteine <=> L-Cystathionine + H2O (R01290, EC 4.2.1.22). Catalysed by cystathionine beta-synthase: NLG42_09965, NLG42_13230.
  D-Ribose 5-phosphate => 5-Phospho-alpha-D-ribose 1-diphosphate. ATP + D-Ribose 5-phosphate <=> AMP + 5-Phospho-alpha-D-ribose 1-diphosphate (R01049, EC 2.7.6.1). Catalysed by ribose-phosphate pyrophosphokinase: NLG42_05385.
  3-Methyl-2-oxobutanoic acid => alpha-Isopropylmalate. alpha-Isopropylmalate + CoA <=> Acetyl-CoA + 3-Methyl-2-oxobutanoic acid + H2O (R01213, EC 2.3.3.13). Catalysed by 2-isopropylmalate synthase: NLG42_15755.
  alpha-Isopropylmalate => (2R,3S)-3-Isopropylmalate. (2R,3S)-3-Isopropylmalate <=> alpha-Isopropylmalate (R10170, EC 4.2.1.33). Catalysed by 3-isopropylmalate/(R)-2-methylmalate dehydratase large subunit: leuC; 3-isopropylmalate/(R)-2-methylmalate dehydratase small subunit: leuD.
  (2R,3S)-3-Isopropylmalate => 4-Methyl-2-oxopentanoate. (2R,3S)-3-Isopropylmalate + NAD+ <=> 4-Methyl-2-oxopentanoate + CO2 + NADH + H+ (R10052, EC 1.1.1.85). Catalysed by 3-isopropylmalate dehydrogenase: leuB.
  L-Aspartate <=> Oxaloacetate. L-Aspartate + 2-Oxoglutarate <=> Oxaloacetate + L-Glutamate (R00355, EC 2.6.1.1). Catalysed by aspartate aminotransferase: NLG42_08480, NLG42_11835.
  L-Aspartate => L-Asparagine. ATP + L-Aspartate + L-Glutamine + H2O <=> AMP + Diphosphate + L-Asparagine + L-Glutamate (R00578, EC 6.3.5.4). Catalysed by asparagine synthase (glutamine-hydrolysing): asnB (NLG42_11780), asnB (NLG42_11785).
  L-Glutamate => L-Glutamine. ATP + L-Glutamate + Ammonia <=> ADP + Orthophosphate + L-Glutamine (R00253, EC 6.3.1.2). Catalysed by glutamine synthetase: NLG42_12160, NLG42_12165.
  L-Glutamine => L-Glutamate. 2 L-Glutamate + NADP+ <=> L-Glutamine + 2-Oxoglutarate + NADPH + H+ (R00114, EC 1.4.1.13). Catalysed by glutamate synthase (NADPH) large chain: gltB (NLG42_11315); glutamate synthase (NADPH) small chain: NLG42_11310.
  L-Threonine <=> Glycine. L-Threonine <=> Glycine + Acetaldehyde (R00751, EC 4.1.2.48). Catalysed by threonine aldolase: NLG42_13215.
  Glycine <=> L-Serine. 5,10-Methylenetetrahydrofolate + Glycine + H2O <=> Tetrahydrofolate + L-Serine (R00945, EC 2.1.2.1). Catalysed by glycine hydroxymethyltransferase: NLG42_17170.
  L-Serine => Pyruvate. L-Serine <=> Pyruvate + Ammonia (R00220, EC 4.3.1.17, 4.3.1.19). Catalysed by L-serine dehydratase: NLG42_22640; threonine dehydratase: ilvA.
  (S)-1-Pyrroline-5-carboxylate => L-Proline. L-Proline + NAD+ <=> (S)-1-Pyrroline-5-carboxylate + NADH + H+ (R01248, EC 1.5.1.2). Catalysed by pyrroline-5-carboxylate reductase: proC.
  L-Phenylalanine => L-Tyrosine. Tetrahydrobiopterin + L-Phenylalanine + Oxygen <=> Dihydrobiopterin + L-Tyrosine + H2O (R01795, EC 1.14.16.1). Catalysed by phenylalanine-4-hydroxylase: NLG42_09830.
  O-Acetyl-L-serine => S-Sulfo-L-cysteine. O-Acetyl-L-serine + Thiosulfate <=> S-Sulfo-L-cysteine + Acetate (R03132, EC 2.5.1.144). Catalysed by S-sulfo-L-cysteine synthase (O-acetyl-L-serine-dependent): cysM (NLG42_12995).
  L-Histidinol => L-Histidine. L-Histidinol + 2 NAD+ + H2O <=> L-Histidine + 2 NADH + 2 H+ (R01158, EC 1.1.1.23). Catalysed by histidinol dehydrogenase: hisD.
  L-Leucine <=> 4-Methyl-2-oxopentanoate. L-Leucine + 2-Oxoglutarate <=> 4-Methyl-2-oxopentanoate + L-Glutamate (R01090, EC 2.6.1.42). Catalysed by branched-chain amino acid aminotransferase: NLG42_00745, NLG42_22865.

This pathway is Biosynthesis of amino acids - Flavobacterium plurextorum.
KEGG pathway fplu01230
Class: Pathway map

This map presents a modular architecture of the biosynthesis pathways of twenty amino acids, which may be viewed as consisting of the core part and its extensions. The core part is the KEGG module for conversion of three-carbon compounds from glyceraldehyde-3P to pyruvate, together with the pathways around serine and glycine. This KEGG module is the most conserved one in the KEGG MODULE database and is found in almost all the completely sequenced genomes. The extensions are the pathways containing the reaction modules RM001, RM033, RM032, and RM002 for biosynthesis of branched-chain amino acids (left) and basic amino acids (bottom), and the pathways for biosynthesis of histidine and aromatic amino acids (top right). It is interesting to note that the so-called essential amino acids that cannot be synthesized in human and other organisms generally appear in these extensions. Furthermore, the bottom extension of basic amino acids appears to be most divergent containing multiple pathways for lysine biosynthesis and multiple gene sets for arginine biosynthesis.

## Modules complete in this genome
  Lysine biosynthesis, DAP aminotransferase pathway, aspartate => lysine (M00527)
  Valine/isoleucine biosynthesis, pyruvate => valine / 2-oxobutanoate => isoleucine (M00019)
  Serine biosynthesis, glycerate-3P => serine (M00020)
  Tryptophan biosynthesis, chorismate => tryptophan (M00023)
  Histidine biosynthesis, PRPP => histidine (M00026)
  Formaldehyde assimilation, ribulose monophosphate pathway (M00345)
  Citrate cycle, first carbon oxidation, oxaloacetate => 2-oxoglutarate (M00010)
  Glycolysis, core module involving three-carbon compounds (M00002)
  PRPP biosynthesis, ribose-5P => PRPP (M00005)
  Pentose phosphate pathway, non-oxidative phase, fructose-6P => ribose-5P (M00007)
  Proline biosynthesis, glutamate => proline (M00015)
  Threonine biosynthesis, aspartate => homoserine => threonine (M00018)
  Isoleucine biosynthesis, pyruvate => 2-oxobutanoate (M00535)
  Isoleucine biosynthesis, threonine => 2-oxobutanoate => isoleucine (M00570)
  Pentose phosphate pathway, archaea, fructose-6P => ribose-5P (M00580)
  Leucine biosynthesis, 2-oxoisovalerate => 2-oxoisocaproate (M00432)
